One subsystem of Path2Models BMID000000142226, a genome-scale metabolic model of Azoarcus sp. KH32C: 4 reactions and 4 genes.
The model assigns no subsystems; reactions are grouped by the KEGG pathway of their KEGG reaction, so a group may be only a fragment of its pathway. Arrows are two-way because the pipeline did not curate directions.

1. dienelactone hydrolase, EC 3.1.1.45
   H2O + 3-Chloro-2-methyldienelactone <-> H(+) + 3-chloro-2-methyl-maleylacetate  (intracellular)
   Genes: AZKH_0522
   KEGG R09220

2. dienelactone hydrolase, EC 3.1.1.-, 3.1.1.45
   H2O + 2-chloro-5-methyl-dienelactone <-> H(+) + 2-chloro-5-methyl-maleylacetate  (intracellular)
   Genes: AZKH_0522
   KEGG R09222

3. Toluene,NADPH:oxogen oxidoreductase (3-hydroxylating), EC 1.14.13.-
   H2O + 3-phenylphenol + NADP(+) <-> H(+) + dioxygen + NADPH + toluene  (intracellular)
   Genes: AZKH_4296
   KEGG R03562

4. toluene,NADH:oxygen oxidoreductase (1,2-hydroxylating), EC 1.14.12.11
   H(+) + NADH(2-) + dioxygen + toluene <-> toluene-cis-1,2-dihydrodiol + NAD(+)  (intracellular)
   Genes: AZKH_1938 or AZKH_2784
   KEGG R03559

Subsystem: Toluene degradation